# De Novo Triacylglycerol Biosynthesis TG(i-22:0/12:0/14:0) (SMP0041611, PW042515)

Organism: Homo sapiens
Category: Metabolite Pathway / Metabolic

## Description
A triglyceride (TG, triacylglycerol, TAG, or triacylglyceride) is an ester derived from glycerol and three fatty acids. Triglycerides are the main constituents of body fat in humans and other animals, as well as vegetable fat. They are also present in the blood to enable the bidirectional transference of adipose fat and blood glucose from the liver, and are a major component of human skin oils. (Wikipedia) De novo biosynthesis of triglycerides is also known as the phosphatidic acid pathway, and it is mainly associated with the liver and adipose tissue. All membrane-localized enzymes are coloured dark green in the image. First, dihydroxyacetone phosphate (or glycerone phosphate) from glycolysis is used by the cytosolic enzyme glycerol-3-phosphate dehydrogenase [NAD(+)] to synthesize sn-glycerol 3-phosphate. Second, the mitochondrial outer membrane enzyme glycerol-3-phosphate acyltransferase esterifies an acyl-group to the sn-1 position of sn-glycerol 3-phosphate to form 1-acyl-sn-glycerol 3-phosphate (lysophosphatidic acid or LPA). The next three steps are localized to the endoplasmic reticulum membrane. The enzyme 1-acyl-sn-glycerol-3-phosphate acyltransferase converts LPA into phosphatidic acid (1,2-diacyl-sn-glycerol 3-phosphate) by esterifying an acyl-group to the sn-2 position of the glycerol backbone. Next, magnesium-dependent phosphatidate phosphatase catalyzes the conversion of phosphatidic acid into diacylglycerol. Last, the enzyme diacylglycerol O-acyltransferase synthesizes triacylglycerol from diacylglycerol and a fatty acyl-CoA.

## Reactions
1. NADH + Dihydroxyacetone phosphate + Hydrogen Ion => NAD + Glycerol 3-phosphate; catalysed by Glycerol-3-phosphate dehydrogenase [NAD(+)], cytoplasmic (GPD1)
2. Isodocosanoyl-CoA + Glycerol 3-phosphate => Coenzyme A + LPA(i-22:0/0:0); catalysed by Glycerol-3-phosphate acyltransferase 1, mitochondrial (GPAM)
3. LPA(i-22:0/0:0) + Lauroyl-CoA => Coenzyme A + PA(i-22:0/12:0); catalysed by 1-acyl-sn-glycerol-3-phosphate acyltransferase alpha (AGPAT1)
4. Water + PA(i-22:0/12:0) => DG(i-22:0/12:0/0:0) + Phosphate; catalysed by Phosphatidate phosphatase LPIN1 (LPIN1)
5. Tetradecanoyl-CoA + DG(i-22:0/12:0/0:0) => Coenzyme A + TG(i-22:0/12:0/14:0); catalysed by Diacylglycerol O-acyltransferase 1 (DGAT1)

## Linked pathways
Glycolysis via Dihydroxyacetone phosphate

## Proteins
Glycerol-3-phosphate acyltransferase 1, mitochondrial (GPAM, Q9HCL2); Glycerol-3-phosphate dehydrogenase [NAD(+)], cytoplasmic (GPD1, P21695); 1-acyl-sn-glycerol-3-phosphate acyltransferase alpha (AGPAT1, Q99943); Diacylglycerol O-acyltransferase 1 (DGAT1, O75907); Phosphatidate phosphatase LPIN1 (LPIN1, Q14693)

## Metabolites
Coenzyme A; DG(i-22:0/12:0/0:0); Dihydroxyacetone phosphate; Glycerol 3-phosphate; Hydrogen Ion; Isodocosanoyl-CoA; LPA(i-22:0/0:0); Lauroyl-CoA; NAD; NADH; PA(i-22:0/12:0); Phosphate; TG(i-22:0/12:0/14:0); Tetradecanoyl-CoA; Water

## References
PMID 18238778, PMID 21873652, PMID 16214399, PMID 8944226, PMID 24549054, PMID 7772607, PMID 14702039, PMID 17974005